A KEGG organism pathway
Organism: Corynebacterium diphtheriae INCA 402 (Prokaryotes > Bacteria > Actinomycetota > Corynebacterium)
Genes are placed on KEGG's reference pathway by orthology. The organism may not use every step.

[Reaction sequence 1]
(1) Pyruvate + Thiamin diphosphate => 2-(alpha-Hydroxyethyl)thiamine diphosphate. Pyruvate + Thiamin diphosphate <=> 2-(alpha-Hydroxyethyl)thiamine diphosphate + CO2 (R00014, EC 1.2.4.1). Catalysed by pyruvate dehydrogenase E1 component: aceE (CDB402_1578).
(2) 2-(alpha-Hydroxyethyl)thiamine diphosphate + Enzyme N6-(lipoyl)lysine <=> [Dihydrolipoyllysine-residue acetyltransferase] S-acetyldihydrolipoyllysine + Thiamin diphosphate (R03270, EC 1.2.4.1). Catalysed by pyruvate dehydrogenase E1 component: aceE.
(3) [Dihydrolipoyllysine-residue acetyltransferase] S-acetyldihydrolipoyllysine => Acetyl-CoA + Enzyme N6-(dihydrolipoyl)lysine. Acetyl-CoA + Enzyme N6-(dihydrolipoyl)lysine <=> CoA + [Dihydrolipoyllysine-residue acetyltransferase] S-acetyldihydrolipoyllysine (R02569, EC 2.3.1.12). Catalysed by pyruvate dehydrogenase E2 component (dihydrolipoyllysine-residue acetyltransferase): sucB (CDB402_1542).
- Alternative to steps 1-3: Pyruvate => Acetyl-CoA. Pyruvate + CoA + NAD+ <=> Acetyl-CoA + CO2 + NADH + H+ (R00209, EC 1.2.1.104). Catalysed by pyruvate dehydrogenase E1 component: aceE; dihydrolipoyl dehydrogenase: lpd (CDB402_0284); pyruvate dehydrogenase E2 component (dihydrolipoyllysine-residue acetyltransferase): sucB.
(4) Enzyme N6-(dihydrolipoyl)lysine <=> Enzyme N6-(lipoyl)lysine. Enzyme N6-(dihydrolipoyl)lysine + NAD+ <=> Enzyme N6-(lipoyl)lysine + NADH + H+ (R07618, EC 1.8.1.4). Catalysed by dihydrolipoyl dehydrogenase: lpd.

[Reaction sequence 2]
(1) Octanoyl-[acp] => [Lipoyl-carrier protein E2]-N6-octanoyl-L-lysine. Octanoyl-[acp] + Lipoyl-carrier protein E2 <=> [Lipoyl-carrier protein E2]-N6-octanoyl-L-lysine + Acyl-carrier protein (R12427, EC 2.3.1.181). Catalysed by lipoyl(octanoyl) transferase: lipB (CDB402_1543).
(2) [Lipoyl-carrier protein E2]-N6-octanoyl-L-lysine => Enzyme N6-(dihydrolipoyl)lysine. [Lipoyl-carrier protein E2]-N6-octanoyl-L-lysine + [Fe-S] cluster scaffold protein carrying a [4Fe-4S]2+ cluster + 2 S-Adenosyl-L-methionine + 2 Reduced [2Fe-2S] ferredoxin + 8 H+ <=> Enzyme N6-(dihydrolipoyl)lysine + [Fe-S] cluster scaffold protein + 2 Hydrogen sulfide + 4 Fe2+ + 2 L-Methionine + 2 5'-Deoxyadenosine + 2 Oxidized [2Fe-2S] ferredoxin (R12423, EC 2.8.1.8). Catalysed by lipoyl synthase: CDB402_1544.
(3) From the substrate of step 1: Octanoyl-[acp] => [Glycine cleavage system H]-N6-octanoyl-L-lysine. Octanoyl-[acp] + Glycine cleavage system H <=> [Glycine cleavage system H]-N6-octanoyl-L-lysine + Acyl-carrier protein (R12428, EC 2.3.1.181). Catalysed by lipoyl(octanoyl) transferase: lipB.
(4) [Glycine cleavage system H]-N6-octanoyl-L-lysine => Dihydrolipoylprotein. [Glycine cleavage system H]-N6-octanoyl-L-lysine + [Fe-S] cluster scaffold protein carrying a [4Fe-4S]2+ cluster + 2 S-Adenosyl-L-methionine + 2 Reduced [2Fe-2S] ferredoxin + 8 H+ <=> Dihydrolipoylprotein + [Fe-S] cluster scaffold protein + 2 Hydrogen sulfide + 4 Fe2+ + 2 L-Methionine + 2 5'-Deoxyadenosine + 2 Oxidized [2Fe-2S] ferredoxin (R12424, EC 2.8.1.8). Catalysed by lipoyl synthase: CDB402_1544.

[Further reactions]
- Dihydrolipoylprotein <=> Lipoylprotein. Dihydrolipoylprotein + NAD+ <=> Lipoylprotein + NADH + H+ (R03815, EC 1.8.1.4). Catalysed by dihydrolipoyl dehydrogenase: lpd.
- 2-Oxoglutarate + Thiamin diphosphate => 3-Carboxy-1-hydroxypropyl-ThPP. 2-Oxoglutarate + Thiamin diphosphate <=> 3-Carboxy-1-hydroxypropyl-ThPP + CO2 (R00621, EC 1.2.4.2). Catalysed by multifunctional 2-oxoglutarate metabolism enzyme: sucA (CDB402_0878).
- 3-Carboxy-1-hydroxypropyl-ThPP + Enzyme N6-(lipoyl)lysine <=> [Dihydrolipoyllysine-residue succinyltransferase] S-succinyldihydrolipoyllysine + Thiamin diphosphate (R03316, EC 1.2.4.2). Catalysed by multifunctional 2-oxoglutarate metabolism enzyme: sucA.
- [Dihydrolipoyllysine-residue succinyltransferase] S-succinyldihydrolipoyllysine => Succinyl-CoA + Enzyme N6-(dihydrolipoyl)lysine. Succinyl-CoA + Enzyme N6-(dihydrolipoyl)lysine <=> CoA + [Dihydrolipoyllysine-residue succinyltransferase] S-succinyldihydrolipoyllysine (R02570, EC 2.3.1.61). Catalysed by multifunctional 2-oxoglutarate metabolism enzyme: sucA.

The pathway described above: Lipoic acid metabolism - Corynebacterium diphtheriae INCA 402
KEGG pathway cdh00785
Class: Metabolism > Metabolism of cofactors and vitamins

[Modules complete in this genome]
- Pyruvate oxidation, pyruvate => acetyl-CoA (M00307)
- Lipoic acid biosynthesis, plants and bacteria, octanoyl-ACP => dihydrolipoyl-E2/H (M00881)
